One subsystem of AGORA 1.03 Leuconostoc gelidum JB7, a genome-scale metabolic model of Leuconostoc gelidum JB7: 11 reactions and 11 genes.

- D-Erythrose 4-phosphate + H2O + Phosphoenolpyruvate => 2-Dehydro-3-deoxy-D-arabino-heptonate 7-phosphate + phosphate in the cytosol. 3-deoxy-D-arabino-heptulosonate 7-phosphate synthetase (EC 2.5.1.54), encoded by g.25724.CDS.1766 and unknown genes.
- 2-Dehydro-3-deoxy-D-arabino-heptonate 7-phosphate => 3-Dehydroquinate + phosphate in the cytosol. 3-dehydroquinate synthase (EC 4.2.3.4), encoded by g.25724.CDS.1249.
- 3-Dehydroquinate => 3-Dehydroshikimate + H2O in the cytosol. 3-dehydroquinate dehydratase, irreversible (EC 4.2.1.10), encoded by g.25724.CDS.1436.
- 3-Dehydroshikimate + H+ + NADPH <=> NADP+ + Shikimate in the cytosol. shikimate dehydrogenase (EC 1.1.1.25, 1.1.1.282), encoded by g.25724.CDS.1644.
- ATP + Shikimate => ADP + H+ + Shikimate 5-phosphate in the cytosol. shikimate kinase (EC 2.7.1.71), encoded by 1229756.3.peg.1103.
- Phosphoenolpyruvate + Shikimate 5-phosphate <=> 5-O-(1-Carboxyvinyl)-3-phosphoshikimate + phosphate in the cytosol. 3-phosphoshikimate 1-carboxyvinyltransferase (EC 2.5.1.19), encoded by 1229756.3.peg.1105.
- 5-O-(1-Carboxyvinyl)-3-phosphoshikimate => chorismate + phosphate in the cytosol. chorismate synthase (EC 4.2.3.5), encoded by 1229756.3.peg.1106.
- chorismate => Prephenate in the cytosol. chorismate mutase (EC 5.4.99.5), encoded by 1229756.3.peg.1103.
- L-Arogenate + Oxaloacetate <=> L-aspartate(1-) + Prephenate in the cytosol. L-arogenate:2-oxoglutarate aminotransferase, encoded by 1229756.3.peg.1163 or 1229756.3.peg.1591 or 1229756.3.peg.612 or 1229756.3.peg.785.
- H+ + Prephenate => CO2 + H2O + keto-phenylpyruvate in the cytosol. prephenate dehydratase (EC 4.2.1.51, 4.2.1.91), no gene assigned.
- 2-Oxoglutarate + L-phenylalanine <=> L-glutamate(1-) + keto-phenylpyruvate in the cytosol. Phenylalanine Transaminase (EC 2.6.1.1, 2.6.1.5, 2.6.1.57), encoded by 1229756.3.peg.612.

Genes: 1229756.3.peg.1103, 1229756.3.peg.1106, g.25724.CDS.1766, g.25724.CDS.1249, g.25724.CDS.1436, 1229756.3.peg.1163, 1229756.3.peg.1591, 1229756.3.peg.612, 1229756.3.peg.785, 1229756.3.peg.1105, g.25724.CDS.1644

Subsystem: Phenylalanine metabolism